One subsystem of GCA_001314995.1 (dienerlab/2026_strain_course), a genome-scale metabolic model of an organism or community that the file does not name: 22 reactions and 5 genes.

1. Acetyl-CoA:formate C-acetyltransferase, EC 2.3.1.54
   Pyruvate + CoA -> Acetyl-CoA + Formate  (cytosol)
   Genes: CP012938_1_4897

2. acetaldehyde:NAD+ oxidoreductase (CoA-acetylating), EC 1.2.1.10
   NAD + CoA + Acetaldehyde <-> H+ + NADH + Acetyl-CoA  (cytosol)

3. Ethanol:NAD+ oxidoreductase, EC 1.1.1.1
   NAD + Ethanol <-> H+ + NADH + Acetaldehyde  (cytosol)
   Genes: CP012938_1_3824

4. Glycerol:NAD+ oxidoreductase, EC 1.1.1.21
   NAD + Glycerol <-> H+ + NADH + D-Glyceraldehyde  (cytosol)
   Genes: CP012938_1_10 or CP012938_1_1422 or CP012938_1_2679 or CP012938_1_3824

5. butanal:NAD+ oxidoreductase (CoA-acylating), EC 1.2.1.10
   NAD + CoA + Butanal <-> H+ + NADH + Butyryl-CoA  (cytosol)

6. Retinol:NAD+ oxidoreductase, EC 1.1.1.1
   NAD + Retinol <-> H+ + NADH + Retinal  (cytosol)
   Genes: CP012938_1_3824

7. (R)-Mevalonate:NAD+ oxidoreductase, EC 1.1.1.1
   NADH + Mevaldate -> NAD + Mevalonic acid  (cytosol)
   Genes: CP012938_1_3824

8. Propane-1,3-diol:NAD+ 1-oxidoreductase, EC 1.1.1.1
   H+ + NADH + Propanal <-> NAD + Optal  (cytosol)
   Genes: CP012938_1_3824

9. Phenylethylalcohol:NAD+ oxidoreductase, EC 1.1.1.1
   NAD + 2-phenylethanol <-> H+ + NADH + alpha-Tolualdehyde  (cytosol)
   Genes: CP012938_1_3824

10. 4-Hydroxyphenylethanol:NAD+ oxidoreductase, EC 1.1.1.1
   NAD + Tyrosol <-> H+ + NADH + 4-Hydroxyphenylacetaldehyde  (cytosol)
   Genes: CP012938_1_3824

11. rxn03282, EC 1.1.1.1
   NAD + 5beta-Cholestane-3alpha,7alpha,26-triol <-> H+ + NADH + 3alpha,7alpha-Dihydroxy-5beta-cholestan-26-al  (cytosol)
   Genes: CP012938_1_3824

12. 3,4-Dihydroxyphenylethyleneglycol:NAD+ oxidoreductase, EC 1.1.1.1
   NAD + 3,4-Dihydroxyphenylethyleneglycol <-> H+ + NADH + 3,4-Dihydroxymandelaldehyde  (cytosol)
   Genes: CP012938_1_3824

13. 3-Methylbutanol:NAD(P) oxidoreductase, EC 1.1.1.1
   NAD + Isoamyl alcohol <-> H+ + NADH + 3-Methylbutanal  (cytosol)
   Genes: CP012938_1_3824

14. 1-hydroxymethylnaphthalene:NAD+ oxidoreductase, EC 1.1.1.1
   NAD + 1-Naphthalenemethanol <-> H+ + NADH + 1-Naphthaldehyde  (cytosol)
   Genes: CP012938_1_3824

15. (2-naphthyl)methanol:NAD+ oxidoreductase, EC 1.1.1.1
   NAD + (2-Naphthyl)methanol <-> H+ + NADH + 2-Naphthaldehyde  (cytosol)
   Genes: CP012938_1_3824

16. propanoyl-CoA:formate C-propanoyltransferase, EC 2.3.1.-, 2.3.1.54
   CoA + 2-Oxobutyrate -> Formate + Propionyl-CoA  (cytosol)
   Genes: CP012938_1_4897

17. Trichloroethanol:NAD+ oxidoreductase, EC 1.1.1.1
   H+ + NADH + Chloral hydrate -> H2O + NAD + Trichloroethanol  (cytosol)
   Genes: CP012938_1_3824

18. alcophosphamide:NAD+ oxidoreductase, EC 1.1.1.1
   H+ + NADH + Aldophosphamide <-> NAD + Alcophosphamide  (cytosol)
   Genes: CP012938_1_3824

19. 2-phenyl-1,3-propanediol monocarbamate:NAD+ oxidoreductase, EC 1.1.1.1
   NAD + 2-Phenyl-1,3-propanediol monocarbamate <-> H+ + NADH + 3-Carbamoyl-2-phenylpropionaldehyde  (cytosol)
   Genes: CP012938_1_3824

20. 4-hydroxy-5-phenyltetrahydro-1,3-oxazin-2-one:NAD+ oxidoreductase, EC 1.1.1.1
   NAD + 4-Hydroxy-5-phenyltetrahydro-1,3-oxazin-2-one <-> H+ + NADH + 5-Phenyl-1,3-oxazinane-2,4-dione  (cytosol)
   Genes: CP012938_1_3824

21. trans-3-Chloro-2-propene-1-ol:NAD+ oxidoreductase, EC 1.1.1.1
   NAD + trans-3-Chloro-2-propene-1-ol <-> H+ + NADH + 3-Chloroallyl aldehyde  (cytosol)
   Genes: CP012938_1_3824

22. cis-3-Chloro-2-propene-1-ol:NAD+ oxidoreductase, EC 1.1.1.1
   NAD + cis-3-Chloro-2-propene-1-ol <-> H+ + NADH + cis-3-Chloroallyl aldehyde  (cytosol)
   Genes: CP012938_1_3824

Genes: CP012938_1_4897, CP012938_1_3824, CP012938_1_10, CP012938_1_1422, CP012938_1_2679

Subsystem: pyruvate fermentation to ethanol I